119857.297 (emmamglass/Bacterial_Pathogens_GENRE_Database): beta-Alanine metabolism
Organism: Francisella tularensis subsp. holarctica
4 reactions and 6 genes.
The model file names no subsystems; reactions are grouped by the subsystem or pathway that their identifiers have in BiGG, VMH, KEGG or MetaCyc, so a group may be only a fragment of its pathway.
Identifiers like dex:HWD60_13890 are KEGG genes, often of other species, which seem to stand in for this genome's matching genes.

1. 3-Hydroxypropionyl-CoA hydro-lyase, EC 4.2.1.116, 4.2.1.17
   3-Hydroxypropanoyl-CoA <=> Acrylyl-CoA + H2O  (cytosol)
   Genes: dex:HWD60_13890

2. L-Aspartate 1-Carboxy-Lyase (Beta-Alanine-Forming), EC 4.1.1.11, 4.1.1.15
   L-Aspartate + H+ => beta-Alanine + CO2  (cytosol)
   Genes: fth:FTH_0675 or ftu:FTT_1722c or ftl:FTL_1863

3. Pantoate:Beta-Alanine Ligase (Amp-Forming), EC 6.3.2.1
   beta-Alanine + Pantoate + ATP => PAN + PPi + AMP + 2 H+  (cytosol)
   Genes: ftl:FTL_0673

4. 3-aminopropanal:NAD+ oxidoreductase, EC 1.2.1.-, 1.2.1.19, 1.2.1.3
   3-Aminopropanal + H2O + NAD <=> NADH + 2 H+ + beta-Alanine  (cytosol)
   Genes: ftu:FTT_0552